manoli_sucrose (SBGlab/PROMICON): Aromatic Compounds Degradation, Gallic acid Metabolism
Organism: Pseudomonas putida KT2440
4 reactions and 4 genes.
The model file names no subsystems; reactions are grouped by the subsystem or pathway that their identifiers have in BiGG, VMH, KEGG or MetaCyc, so a group may be only a fragment of its pathway.

1. Gallic acid dioxygenase
   O2 + Gallic_acid => 2 H + 4 oxalomesaconate keto form  (cytosol)
   Genes: PP_2518

2. 4 oxalmesaconate isomerase, EC 5.3.3.10
   4 oxalomesaconate keto form <=> 4 Carboxy 2 hydroxyhexa 2 4 dienedioate  (cytosol)
   Genes: PP_2513

3. 4 oxalmesaconate hydratase, EC 4.2.1.80
   H2O + 4 Carboxy 2 hydroxyhexa 2 4 dienedioate => 4_oxalcitromalate  (cytosol)
   Genes: PP_2515

4. 4 oxalcitromalate aldolase, EC 4.1.3.17
   4_oxalcitromalate => Pyruvate + Oxaloacetate  (cytosol)
   Genes: PP_2514

Genes: PP_2518, PP_2514, PP_2515, PP_2513